GCA_000020225.1 (dienerlab/2026_strain_course): PWY-6151-GS
Organism: an organism or community that the file does not name
4 reactions and 2 genes.

1. 5-Methyltetrahydropteroyltri-L-glutamate:L-homocysteine S-methyltransferase, EC 2.1.1.14
   Homocysteine + 5-Methyltetrahydropteroyltri-L-glutamate -> L-Methionine + Tetrahydropteroyltri-L-glutamate  (cytosol)
   KEGG R04405; MetaNetX MNXR101555

2. ATP:L-methionine S-adenosyltransferase, EC 2.5.1.6
   H2O + ATP + L-Methionine -> PPi + Phosphate + H+ + S-Adenosyl-L-methionine  (cytosol)
   Genes: CP001071_1_1072
   KEGG R00177; MetaNetX MNXR101407

3. 5-methyltetrahydropteroyltri-L-glutamate:L-selenohomocysteine Se-methyltransferase, EC 2.1.1.13
   5-Methyltetrahydropteroyltri-L-glutamate + Selenohomocysteine <-> Tetrahydropteroyltri-L-glutamate + Selenomethionine  (cytosol)
   Genes: CP001071_1_1971

4. ATP:L-selenomethione S-adenosyltransferase, EC 2.5.1.6
   H2O + ATP + Selenomethionine -> PPi + Phosphate + H+ + Se-Adenosylselenomethionine  (cytosol)
   Genes: CP001071_1_1072
   KEGG R04771; MetaNetX MNXR104321